draft (petemeng/metagenomics-best-practices): Nucleotide Metabolism
Organism: an organism or community that the file does not name
17 reactions and 6 genes.
The model file names no subsystems; reactions are grouped by the subsystem or pathway that their identifiers have in BiGG, VMH, KEGG or MetaCyc, so a group may be only a fragment of its pathway.

- ATP + Ammonium + UTP => ADP + CTP + 2 H+ + Phosphate in the cytosol. CTP synthase  NH3 (EC 6.3.4.2), encoded by SGB_008__k141_23707_1 or SGB_008__k141_44308_1.
- ATP + Deoxyadenosine => ADP + DAMP + H+ in the cytosol. Deoxyadenosine kinase, no gene assigned.
- (S)-Dihydroorotate + Coenzyme ferredoxin 420-2 (oxidized) <=> Coenzyme ferredoxin 420-2 (reduced) + Orotate in the cytosol. DHORD7, encoded by SGB_008__k141_53213_1.
- Deoxyuridine + Phosphate <=> 2-Deoxy-D-ribose 1-phosphate + Uracil in the cytosol. Deoxyuridine phosphorylase, encoded by SGB_008__k141_40751_2.
- Deoxyadenosine + Phosphate <=> 2-Deoxy-D-ribose 1-phosphate + Adenine in the cytosol. Purine-nucleoside phosphorylase (Deoxyadenosine), encoded by SGB_008__k141_40751_2.
- Deoxyguanosine + Phosphate <=> 2-Deoxy-D-ribose 1-phosphate + Guanine in the cytosol. Purine-nucleoside phosphorylase (Deoxyguanosine), encoded by SGB_008__k141_40751_2.
- Deoxyinosine + Phosphate <=> 2-Deoxy-D-ribose 1-phosphate + Hypoxanthine in the cytosol. Purine-nucleoside phosphorylase (Deoxyinosine), encoded by SGB_008__k141_40751_2.
- Inosine + Phosphate <=> Hypoxanthine + Alpha-D-Ribose 1-phosphate in the cytosol. Purine-nucleoside phosphorylase (Inosine), encoded by SGB_008__k141_40751_2.
- Adenosine + Phosphate <=> Adenine + Alpha-D-Ribose 1-phosphate in the cytosol. Purine-nucleoside phosphorylase (Adenosine), encoded by SGB_008__k141_40751_2.
- Phosphate + Xanthosine <=> Alpha-D-Ribose 1-phosphate + Xanthine in the cytosol. Purine-nucleoside phosphorylase (Xanthosine), encoded by SGB_008__k141_40751_2.
- DUTP + H2O => DUMP + Diphosphate + H+ in the cytosol. DUTP diphosphatase, encoded by SGB_008__k141_49786_8.
- DTTP + NAD+ <=> DTDP + NADP+ + H+ in the cytosol. NAD kinase dTTP, no gene assigned.
- DATP + H2O => DADP + H+ + Phosphate in the cytosol. NTP2, encoded by SGB_008__k141_38843_8.
- DCTP + H2O => DCDP + H+ + Phosphate in the cytosol. NTP6 (EC 3.6.1.15), encoded by SGB_008__k141_38843_8.
- DUTP + H2O => DUDP + H+ + Phosphate in the cytosol. NTP8 (EC 3.6.1.15, 3.6.1.39), encoded by SGB_008__k141_38843_8.
- DTTP + H2O => DTDP + H+ + Phosphate in the cytosol. DTTP nucleotidohydrolase (EC 3.6.1.39, 3.6.1.5), encoded by SGB_008__k141_38843_8.
- Guanosine + Phosphate => Guanine + Alpha-D-Ribose 1-phosphate in the cytosol. Purine-nucleoside phosphorylase (Guanosine), encoded by SGB_008__k141_40751_2.